Propanoate metabolism in an organism or community that the file does not name
Subsystem of BOFsensitivity_PA (jdtibochab/sensitivityAnalysis), a genome-scale metabolic model of an organism or community that the file does not name. It holds 25 reactions and 15 genes.

1. 1-aminocyclopropane-1-carboxylate aminohydrolase (isomerizing), chloroplast, EC 3.5.99.7
   1-Aminocyclopropane-1-carboxylate + H2O ⇌ 2-Oxobutanoate + Ammonium  (chloroplast)
   Genes: maker_Scaffold_143-augustus-gene-0.210

2. propanoyl-CoA:formate C-propanoyltransferase, chloroplast, EC 2.3.1.54
   2-Oxobutanoate + CoA → Formate + Propanoyl-CoA  (chloroplast)

3. 1-aminocyclopropane-1-carboxylate aminohydrolase (isomerizing), mitochondria, EC 3.5.99.7
   1-Aminocyclopropane-1-carboxylate + H2O ⇌ 2-Oxobutanoate + Ammonium  (mitochondrion)
   Genes: maker_Scaffold_143-augustus-gene-0.210

4. propanoyl-CoA:formate C-propanoyltransferase, mitochondria, EC 2.3.1.54
   2-Oxobutanoate + CoA → Formate + Propanoyl-CoA  (mitochondrion)

5. propionyladenylate:CoA propionyltransferase, EC 6.2.1.1
   CoA + Propionyladenylate ⇌ AMP + H+ + Propanoyl-CoA  (mitochondrion)
   Genes: maker_Scaffold_119-augustus-gene-0.91

6. Propionyl-CoA carboxylase, EC 6.4.1.3
   ATP + Bicarbonate + Propanoyl-CoA → ADP + Phosphate + mmcoa-S  (mitochondrion)
   Genes: maker_Scaffold_1424-snap-gene-0.42 and maker_Scaffold_756-augustus-gene-0.65

7. Methylmalonyl-CoA epimerase, EC 5.1.99.1
   mmcoa-R ⇌ mmcoa-S  (mitochondrion)
   Genes: maker_Scaffold_127-snap-gene-0.85

8. ATP:propanoate adenyltransferase, EC 6.2.1.1
   ATP + Propionate (n-C3:0) ⇌ Propionyladenylate + Diphosphate  (mitochondrion)
   Genes: maker_Scaffold_119-augustus-gene-0.91

9. ATP:propanoate phosphotransferase, chloroplast, EC 2.7.2.1
   ATP + Propionate (n-C3:0) ⇌ ADP + Propanoyl phosphate  (chloroplast)
   Genes: maker_Scaffold_1030-augustus-gene-0.12

10. propanoyl-CoA:phosphate propanoyltransferase, chloroplast, EC 2.3.1.8
   CoA + Propanoyl phosphate → Phosphate + Propanoyl-CoA  (chloroplast)

11. ATP:propanoate phosphotransferase, mitochondria, EC 2.7.2.1
   ATP + Propionate (n-C3:0) ⇌ ADP + Propanoyl phosphate  (mitochondrion)
   Genes: maker_Scaffold_1030-augustus-gene-0.12

12. propanoyl-CoA:phosphate propanoyltransferase, mitochondria, EC 2.3.1.8
   CoA + Propanoyl phosphate → Phosphate + Propanoyl-CoA  (mitochondrion)

13. 3-Hydroxypropionyl-CoA hydro-lyase, mitochondria, EC 4.2.1.17, 5.3.3.8
   3-Hydroxypropionyl-CoA ⇌ H2O + Propenoyl-CoA  (mitochondrion)
   Genes: (maker_Scaffold_23-augustus-gene-0.68) or (maker_Scaffold_1108-snap-gene-0.33) or (maker_Scaffold_90-augustus-gene-0.15) or (maker_Scaffold_805-augustus-gene-0.120)

14. malonyl-CoA decarboxylase, EC 4.1.1.9
   Malonyl-CoA → Acetyl-CoA + CO2  (cytosol)

15. 3-oxopropionyl-CoA:NAD+ oxidoreductase
   H+ + Malonyl-CoA + NADPH ⇌ 3-oxopropionyl-CoA + H2O + NADP+  (cytosol)

16. 3-hydroxypropionyl-CoA:NADP+ oxidoreductase, EC 1.1.1.-
   3-oxopropionyl-CoA + H+ + NADPH ⇌ 3-Hydroxypropionyl-CoA + NADP+  (cytosol)

17. 3-hydroxyisobutyryl-CoA hydrolase, EC 3.1.2.4
   3-Hydroxypropionyl-CoA + H2O → 3-Hydroxypropanoate + CoA + H+  (cytosol)
   Genes: maker_Scaffold_143-augustus-gene-0.221

18. 3-hydroxypropionate dehydrogenase, EC 1.1.1.59
   3-Hydroxypropanoate + NAD+ ⇌ H+ + NADH + Malonate semialdehyde  (cytosol)
   Genes: maker_Scaffold_234-augustus-gene-0.197

19. 3-Hydroxypropionyl-CoA hydro-lyase, EC 4.2.1.17, 5.3.3.8
   3-Hydroxypropionyl-CoA ⇌ H2O + Propenoyl-CoA  (cytosol)
   Genes: (maker_Scaffold_1108-snap-gene-0.33) or (maker_Scaffold_90-augustus-gene-0.15)

20. propanoyl-CoA:NADP+ 2-oxidoreductase, EC 1.3.1.-
   NADP+ + Propanoyl-CoA ⇌ H+ + NADPH + Propenoyl-CoA  (cytosol)
   Genes: genemark_Scaffold_1220-abinit-gene-0.13

21. Propanoate:CoA ligase (AMP-forming), cytosol, EC 6.2.1.1
   ATP + CoA + Propionate (n-C3:0) → AMP + Propanoyl-CoA + Diphosphate  (cytosol)
   Genes: maker_Scaffold_119-augustus-gene-0.91

22. Propanoate:CoA ligase (AMP-forming), chloroplast, EC 6.2.1.1
   ATP + CoA + Propionate (n-C3:0) → AMP + H+ + Propanoyl-CoA + Diphosphate  (chloroplast)
   Genes: maker_Scaffold_119-augustus-gene-0.91

23. Propanoate:CoA ligase (AMP-forming), mitochondria, EC 6.2.1.1
   ATP + CoA + Propionate (n-C3:0) → AMP + H+ + Propanoyl-CoA + Diphosphate  (mitochondrion)
   Genes: maker_Scaffold_119-augustus-gene-0.91

24. 4-aminobutyrate aminotransferase, EC 2.6.1.19
   2-Oxoglutarate + beta-Alanine → L-Glutamate + Malonate semialdehyde  (cytosol)
   Genes: maker_Scaffold_617-augustus-gene-0.115

25. Methylmalonyl-CoA mutase, EC 5.4.99.2
   mmcoa-R ⇌ Succinyl-CoA  (mitochondrion)
   Genes: maker_Scaffold_312-snap-gene-0.44